A KEGG organism pathway
Organism: Escherichia coli O55:H7 CB9615 (EPEC) (Prokaryotes > Bacteria > Enterobacteria > Escherichia)
Derived from the reference map by orthology, which does not show that the pathway is active here.

Reaction sequence 1:
1. Putrescine => gamma-L-Glutamylputrescine. ATP + L-Glutamate + Putrescine <=> ADP + Orthophosphate + gamma-L-Glutamylputrescine (R07414, EC 6.3.1.11). Catalysed by gamma-glutamylputrescine synthase: puuA (G2583_1644).
2. gamma-L-Glutamylputrescine => gamma-Glutamyl-gamma-aminobutyraldehyde. gamma-L-Glutamylputrescine + H2O + Oxygen <=> gamma-Glutamyl-gamma-aminobutyraldehyde + Ammonia + Hydrogen peroxide (R07415, EC 1.4.3.-). Catalysed by gamma-glutamylputrescine oxidase: puuB (G2583_1648).
3. gamma-Glutamyl-gamma-aminobutyraldehyde => 4-(L-gamma-Glutamylamino)butanoate. gamma-Glutamyl-gamma-aminobutyraldehyde + NAD+ + H2O <=> 4-(L-gamma-Glutamylamino)butanoate + NADH + H+ (R07417, EC 1.2.1.99). Catalysed by 4-(gamma-glutamylamino)butanal dehydrogenase: puuC (G2583_1647). Alternatively: gamma-Glutamyl-gamma-aminobutyraldehyde + NADP+ + H2O <=> 4-(L-gamma-Glutamylamino)butanoate + NADPH + H+ (R07418, EC 1.2.1.99). Catalysed by 4-(gamma-glutamylamino)butanal dehydrogenase: puuC.
4. 4-(L-gamma-Glutamylamino)butanoate => 4-Aminobutanoate. 4-(L-gamma-Glutamylamino)butanoate + H2O <=> 4-Aminobutanoate + L-Glutamate (R07419, EC 3.5.1.94). Catalysed by gamma-glutamyl-gamma-aminobutyrate hydrolase: puuD (G2583_1645).

Reaction sequence 2:
1. L-Arginine => N2-Succinyl-L-arginine. Succinyl-CoA + L-Arginine <=> CoA + N2-Succinyl-L-arginine (R00832, EC 2.3.1.109). Catalysed by arginine N-succinyltransferase: astA (G2583_2193).
2. N2-Succinyl-L-arginine => N2-Succinyl-L-ornithine. N2-Succinyl-L-arginine + 2 H2O <=> N2-Succinyl-L-ornithine + CO2 + 2 Ammonia (R04189, EC 3.5.3.23). Catalysed by succinylarginine dihydrolase: astB (G2583_2191).
3. N2-Succinyl-L-ornithine => N-Succinyl-L-glutamate 5-semialdehyde. N2-Succinyl-L-ornithine + 2-Oxoglutarate <=> N-Succinyl-L-glutamate 5-semialdehyde + L-Glutamate (R04217, EC 2.6.1.81). Catalysed by succinylornithine aminotransferase: astC (G2583_2194).
4. N-Succinyl-L-glutamate 5-semialdehyde => N-Succinyl-L-glutamate. N-Succinyl-L-glutamate 5-semialdehyde + NAD+ + H2O <=> N-Succinyl-L-glutamate + NADH + H+ (R05049, EC 1.2.1.71). Catalysed by succinylglutamic semialdehyde dehydrogenase: astD (G2583_2192).
5. N-Succinyl-L-glutamate => L-Glutamate. N-Succinyl-L-glutamate + H2O <=> L-Glutamate + Succinate (R00411, EC 3.5.1.96). Catalysed by succinylglutamate desuccinylase: astE (G2583_2190).

Reaction sequence 3:
1. L-Arginine => Agmatine. L-Arginine <=> Agmatine + CO2 (R00566, EC 4.1.1.19). Catalysed by arginine decarboxylase: adiA (G2583_4943); arginine decarboxylase: speA (G2583_3597).
2. Agmatine => Putrescine. Agmatine + H2O <=> Putrescine + Urea (R01157, EC 3.5.3.11). Catalysed by agmatinase: speB (G2583_3595).
3. New starting compound: S-Adenosyl-L-methionine => S-Adenosylmethioninamine. S-Adenosyl-L-methionine + H+ <=> S-Adenosylmethioninamine + CO2 (R00178, EC 4.1.1.50). Catalysed by S-adenosylmethionine decarboxylase: speD (G2583_0124).
4. S-Adenosylmethioninamine + Putrescine => Spermidine. S-Adenosylmethioninamine + Putrescine <=> 5'-Methylthioadenosine + Spermidine (R01920, EC 2.5.1.16). Catalysed by spermidine synthase: speE (G2583_0125).

Reaction sequence 4:
1. L-Glutamate => L-Glutamyl 5-phosphate. ATP + L-Glutamate <=> ADP + L-Glutamyl 5-phosphate (R00239, EC 2.7.2.11). Catalysed by glutamate 5-kinase: proB (G2583_0278).
2. L-Glutamyl 5-phosphate => L-Glutamate 5-semialdehyde. L-Glutamate 5-semialdehyde + Orthophosphate + NADP+ <=> L-Glutamyl 5-phosphate + NADPH + H+ (R03313, EC 1.2.1.41). Catalysed by glutamate-5-semialdehyde dehydrogenase: proA (G2583_0279).
3. L-Glutamate 5-semialdehyde <=> (S)-1-Pyrroline-5-carboxylate. L-Glutamate 5-semialdehyde <=> (S)-1-Pyrroline-5-carboxylate + H2O (R03314). Non-enzymatic.
4. (S)-1-Pyrroline-5-carboxylate <=> L-Proline. L-Proline + NADP+ <=> (S)-1-Pyrroline-5-carboxylate + NADPH + H+ (R01251, EC 1.5.1.2). Catalysed by pyrroline-5-carboxylate reductase: proC (G2583_0494).

Reaction sequence 5:
1. L-Proline => (S)-1-Pyrroline-5-carboxylate. L-Proline + Quinone <=> (S)-1-Pyrroline-5-carboxylate + Hydroquinone (R01253, EC 1.5.5.2). Catalysed by RHH-type transcriptional regulator, proline utilization regulon repressor / proline dehydrogenase / delta 1-pyrroline-5-carboxylate dehydrogenase: putA (G2583_1247).
2. (S)-1-Pyrroline-5-carboxylate <=> L-Glutamate 5-semialdehyde. L-Glutamate 5-semialdehyde <=> (S)-1-Pyrroline-5-carboxylate + H2O (R03314). Non-enzymatic.
3. L-Glutamate 5-semialdehyde => L-Glutamate. L-Glutamate 5-semialdehyde + NADP+ + H2O <=> L-Glutamate + NADPH + H+ (R13148, EC 1.2.1.88). Catalysed by RHH-type transcriptional regulator, proline utilization regulon repressor / proline dehydrogenase / delta 1-pyrroline-5-carboxylate dehydrogenase: putA.

Further reactions:
(S)-1-Pyrroline-5-carboxylate <=> L-Proline. L-Proline + NAD+ <=> (S)-1-Pyrroline-5-carboxylate + NADH + H+ (R01248, EC 1.5.1.2). Catalysed by pyrroline-5-carboxylate reductase: proC.
L-Ornithine => Putrescine. L-Ornithine <=> Putrescine + CO2 (R00670, EC 4.1.1.17). Catalysed by ornithine decarboxylase: speF (G2583_0851), speC (G2583_3624).
4-Aminobutyraldehyde => 4-Aminobutanoate. 4-Aminobutyraldehyde + NAD+ + H2O <=> 4-Aminobutanoate + NADH + H+ (R02549, EC 1.2.1.19). Catalysed by aminobutyraldehyde dehydrogenase: ydcW (G2583_1805).
Putrescine => N-Acetylputrescine. Acetyl-CoA + Putrescine <=> CoA + N-Acetylputrescine (R01154, EC 2.3.1.57). Catalysed by diamine N-acetyltransferase: speG (G2583_1978).
Putrescine => 4-Aminobutyraldehyde. Putrescine + 2-Oxoglutarate <=> 4-Aminobutyraldehyde + L-Glutamate (R01155, EC 2.6.1.82). Catalysed by putrescine aminotransferase: ygjG (G2583_3797).
Creatinine => N-Methylhydantoin. Creatinine + H2O <=> N-Methylhydantoin + Ammonia (R02922, EC 3.5.4.21). Catalysed by cytosine/creatinine deaminase: codA (G2583_0448).
L-Glutamate 5-semialdehyde => L-Glutamate. L-Glutamate 5-semialdehyde + NAD+ + H2O <=> L-Glutamate + NADH + H+ (R00245, EC 1.2.1.88). Catalysed by RHH-type transcriptional regulator, proline utilization regulon repressor / proline dehydrogenase / delta 1-pyrroline-5-carboxylate dehydrogenase: putA.
(S)-1-Pyrroline-5-carboxylate => L-Glutamate. (S)-1-Pyrroline-5-carboxylate + NAD+ + 2 H2O <=> L-Glutamate + NADH + H+ (R00707, EC 1.2.1.88). Catalysed by RHH-type transcriptional regulator, proline utilization regulon repressor / proline dehydrogenase / delta 1-pyrroline-5-carboxylate dehydrogenase: putA.
L-1-Pyrroline-3-hydroxy-5-carboxylate => Hydroxyproline. Hydroxyproline + NAD+ <=> L-1-Pyrroline-3-hydroxy-5-carboxylate + NADH + H+ (R03291, EC 1.5.1.2). Catalysed by pyrroline-5-carboxylate reductase: proC.
L-1-Pyrroline-3-hydroxy-5-carboxylate => Hydroxyproline. Hydroxyproline + NADP+ <=> L-1-Pyrroline-3-hydroxy-5-carboxylate + NADPH + H+ (R03293, EC 1.5.1.2). Catalysed by pyrroline-5-carboxylate reductase: proC.
L-4-Hydroxyglutamate semialdehyde => L-erythro-4-Hydroxyglutamate. L-erythro-4-Hydroxyglutamate + NADH + H+ <=> L-4-Hydroxyglutamate semialdehyde + NAD+ + H2O (R05051, EC 1.2.1.88). Catalysed by RHH-type transcriptional regulator, proline utilization regulon repressor / proline dehydrogenase / delta 1-pyrroline-5-carboxylate dehydrogenase: putA.
L-erythro-4-Hydroxyglutamate => (4R)-4-Hydroxy-2-oxoglutarate. L-erythro-4-Hydroxyglutamate + 2-Oxoglutarate <=> (4R)-4-Hydroxy-2-oxoglutarate + L-Glutamate (R05052, EC 2.6.1.1). Catalysed by aspartate aminotransferase: aspC (G2583_1163).
L-1-Pyrroline-3-hydroxy-5-carboxylate => L-erythro-4-Hydroxyglutamate. L-1-Pyrroline-3-hydroxy-5-carboxylate + NAD+ + 2 H2O <=> L-erythro-4-Hydroxyglutamate + NADH + H+ (R04444, EC 1.2.1.88). Catalysed by RHH-type transcriptional regulator, proline utilization regulon repressor / proline dehydrogenase / delta 1-pyrroline-5-carboxylate dehydrogenase: putA.
L-1-Pyrroline-3-hydroxy-5-carboxylate => L-erythro-4-Hydroxyglutamate. L-1-Pyrroline-3-hydroxy-5-carboxylate + NADP+ + 2 H2O <=> L-erythro-4-Hydroxyglutamate + NADPH + H+ (R04445, EC 1.2.1.88). Catalysed by RHH-type transcriptional regulator, proline utilization regulon repressor / proline dehydrogenase / delta 1-pyrroline-5-carboxylate dehydrogenase: putA.

Compounds on the reference map, across all species:
Peptide; S-Adenosyl-L-methionine; Pyruvate; L-Glutamate; Glyoxylate; L-Arginine; L-Ornithine; Urea; Putrescine; L-Proline; Agmatine; Sarcosine; p-Coumaroyl-CoA; Creatine; Spermidine; 4-Aminobutanoate; Feruloyl-CoA; 5-Aminopentanoate; N-Carbamoylputrescine; L-Aspartate 4-semialdehyde; Nitric oxide; 4-Aminobutyraldehyde; Guanidinoacetate; Spermine; D-Proline; Creatinine; Homocarnosine; 1,3-Diaminopropane; 4-Guanidinobutanoate; N-Carbamoylsarcosine; 5-Amino-2-oxopentanoic acid; S-Adenosylmethioninamine; Hydroxyproline; L-Glutamate 5-semialdehyde; N-Acetyl-L-glutamate 5-semialdehyde; Nopaline; Phosphocreatine; N-Methylhydantoin; 4-Guanidinobutanal; N-Acetylputrescine; 4-Acetamidobutanoate; 4-Guanidinobutanamide; Phosphoguanidinoacetate; L-Glutamyl 5-phosphate; N2-Succinyl-L-arginine; Norspermidine; N2-Succinyl-L-ornithine; 1-Pyrroline-2-carboxylate; 5-Guanidino-2-oxopentanoate; (S)-1-Pyrroline-5-carboxylate; Octopine; L-1-Pyrroline-3-hydroxy-5-carboxylate; trans-3-Hydroxy-L-proline; N-Succinyl-L-glutamate; N-Succinyl-L-glutamate 5-semialdehyde; N(omega)-Hydroxyarginine; N4-Acetylaminobutanal; L-4-Hydroxyglutamate semialdehyde; L-Arginine phosphate; (4R)-4-Hydroxy-2-oxoglutarate; L-erythro-4-Hydroxyglutamate; Feruloylputrescine; gamma-L-Glutamylputrescine; gamma-Glutamyl-gamma-aminobutyraldehyde; 4-(L-gamma-Glutamylamino)butanoate; Carboxyspermidine; Carboxynorspermidine; p-Coumaroylputrescine; cis-3-Hydroxy-L-proline; N1-(3-Aminopropyl)agmatine; N1-[(S)-3-amino-3-carboxypropyl]agmatine

Name of this pathway: Arginine and proline metabolism - Escherichia coli O55:H7 CB9615 (EPEC)
KEGG pathway eok00330
Class: Metabolism > Amino acid metabolism

Modules complete in this genome:
Polyamine biosynthesis, arginine => agmatine => putrescine => spermidine (M00133)
GABA biosynthesis, prokaryotes, putrescine => GABA (M00136)
Proline biosynthesis, glutamate => proline (M00015)
Arginine succinyltransferase pathway, arginine => glutamate (M00879)
Proline degradation, proline => glutamate (M00970)

Related pathways:
Citrate cycle (TCA cycle); Arginine biosynthesis; Alanine, aspartate and glutamate metabolism; Glycine, serine and threonine metabolism; Cysteine and methionine metabolism; Lysine degradation; beta-Alanine metabolism; D-Amino acid metabolism; Glutathione metabolism; Glyoxylate and dicarboxylate metabolism; Butanoate metabolism; Pantothenate and CoA biosynthesis
